Pathway: Ether lipid metabolism - Pseudomonas sp. Os17
KEGG pathway psos00565
Organism: Pseudomonas sp. Os17 (Prokaryotes > Bacteria > other Gammaproteobacteria > Pseudomonas)
Genes are placed on KEGG's reference pathway by orthology. The organism may not use every step.
Class: Metabolism > Lipid metabolism

## Reactions
1-(1-Alkenyl)-sn-glycero-3-phosphocholine => sn-Glycero-3-phosphocholine. 1-(1-Alkenyl)-sn-glycero-3-phosphocholine + H2O <=> Aldehyde + sn-Glycero-3-phosphocholine (R02745, EC 3.3.2.2). Catalysed by alkenylglycerophosphocholine hydrolase: POS17_4904.
sn-Glycero-3-phosphoethanolamine => 1-(1-Alkenyl)-sn-glycero-3-phosphoethanolamine. 1-(1-Alkenyl)-sn-glycero-3-phosphoethanolamine + H2O <=> Aldehyde + sn-Glycero-3-phosphoethanolamine (R03415, EC 3.3.2.2). Catalysed by alkenylglycerophosphocholine hydrolase: POS17_4904.
Acylglycerone phosphate => O-Alkylglycerone phosphate. Acylglycerone phosphate + Long-chain alcohol <=> O-Alkylglycerone phosphate + Long-chain acid anion (R04311, EC 2.5.1.26). Catalysed by alkyldihydroxyacetonephosphate synthase: POS17_3284.
